Purine catabolism in Bacteroides fragilis CL03T12C07
Subsystem of AGORA2 Bacteroides fragilis CL03T12C07, a genome-scale metabolic model of Bacteroides fragilis CL03T12C07, version 2.01. It holds 16 reactions and 22 genes.

reaction | equation | compartment | EC | gene rule | PMID
5AIZCDC: 5aizc decarboxylase | 5-amino-1-(5-phospho-D-ribosyl)imidazole-4-carboxylate + H+ -> 5-amino-1-(5-phospho-D-ribosyl)imidazole + CO2 | cytosol | 4.1.1.21 | (HMPREF1067_RS19300 and unknown gene) or HMPREF1067_RS19300 | -
5HISAH: 5-Hydroxyisourate amidohydrolase | 5-Hydroxyisourate + H2O <-> 5-Hydroxy-2-oxo-4-ureido-2,5-dihydro-1H-imidazole-5-carboxylate + H+ | cytosol | - | HMPREF1067_RS13120 or WP_005788965.1 | -
ALLTNS: 2-oxo-4-hydroxy-4-carboxy-5-ureidoimidazoline decarboxylase | 5-Hydroxy-2-oxo-4-ureido-2,5-dihydro-1H-imidazole-5-carboxylate + H+ -> Allantoin + CO2 | cytosol | 4.1.1.97 | WP_032532370.1 | -
ADNUC: adenosine hydrolase | Adenosine + H2O -> Adenine + D-ribose | cytosol | 3.2.2.8 | WP_005781763.1 or HMPREF1067_RS18850 | -
PUNP2: Purine-Nucleoside Phosphorylase (Deoxyadenosine) | 2-deoxyadenosine + phosphate <-> 2-Deoxy-D-ribose 1-phosphate + Adenine | cytosol | 2.4.2.1 | (HMPREF1067_RS01190 or HMPREF1067_RS10875) or WP_005789915.1 | -
PUNP4: Purine-Nucleoside Phosphorylase (Deoxyguanosine) | Deoxyguanosine + phosphate <-> 2-Deoxy-D-ribose 1-phosphate + Guanine | cytosol | 2.4.2.1, 2.4.2.4 | (HMPREF1067_RS10875 or HMPREF1067_RS01190) or WP_005789915.1 | -
PUNP6: Purine-Nucleoside Phosphorylase (Deoxyinosine) | Deoxyinosine + phosphate <-> 2-Deoxy-D-ribose 1-phosphate + Hypoxanthine | cytosol | 2.4.2.1, 2.4.2.4 | (HMPREF1067_RS01190 or HMPREF1067_RS10875) or WP_005789915.1 | -
PUNP5: Purine-Nucleoside Phosphorylase (Inosine) | Inosine + phosphate <-> Hypoxanthine + alpha-D-Ribose 1-phosphate | cytosol | 2.4.2.1, 2.4.2.15 | (HMPREF1067_RS10875 or HMPREF1067_RS01190) or WP_005789915.1 or WP_005786213.1 | -
PNSDOPRT: Purine nucleoside:orthophosphate ribosyltransferase | Nebularine + phosphate <-> Purine + alpha-D-Ribose 1-phosphate | cytosol | - | WP_005789915.1 | -
PUNP3: Purine-Nucleoside Phosphorylase (Guanosine) | Guanosine + phosphate <-> Guanine + alpha-D-Ribose 1-phosphate | cytosol | 2.4.2.1, 2.4.2.15 | (HMPREF1067_RS10875 or HMPREF1067_RS01190) or WP_005789915.1 or WP_005786213.1 | -
DPPT: dGTP:depurinated-DNA purine transferase | dGTP + Depurinated DNA + 4 H+ <-> Dna-Containing-Guanine + Deoxyribose triphosphate | cytosol | - | HMPREF1067_RS04610 or WP_005788030.1 | -
NTD11: 5-Nucleotidase (IMP) | H2O + IMP -> Inosine + phosphate | cytosol | 3.1.3.5, 3.1.3.99 | HMPREF1067_RS16110 or HMPREF1067_RS13775 or HMPREF1067_RS07555 or WP_005784454.1 or HMPREF1067_RS16115 | -
UICH: 5-Ureido-4-imidazole carboxylate hydrolase | 5-Ureido-4-imidazole carboxylate + H2O + 2 H+ <-> 4-Amino-5-imidazolecarboxylic acid + CO2 + Ammonium | cytosol | - | HMPREF1067_RS05060 | -
URDGLYAH: Ureidoglycine aminohydrolase | H2O + Ureidoglycine <-> Ammonium + (-)-Ureidoglycolate | cytosol | 3.5.3.26 | HMPREF1067_RS05060 | -
XPPT: xanthine phosphoribosyltransferase | 5-Phospho-alpha-D-ribose 1-diphosphate + Xanthine -> Diphosphate + Xanthosine 5-phosphate | cytosol | 2.4.2.22, 2.4.2.8 | 997879.3.3839.peg | -
XPPTr: Xanthine phosphoribosyltransferase, reversible | Diphosphate + Xanthosine 5-phosphate <-> 5-Phospho-alpha-D-ribose 1-diphosphate + Xanthine | cytosol | 2.4.2.22, 2.4.2.8 | HMPREF1067_RS00820 or (WP_005786581.1 or HMPREF1067_RS03495) | -

Genes: HMPREF1067_RS19300, HMPREF1067_RS13120, WP_005788965.1, WP_005781763.1, HMPREF1067_RS18850, WP_032532370.1, HMPREF1067_RS04610, WP_005788030.1, HMPREF1067_RS16110, HMPREF1067_RS13775, HMPREF1067_RS07555, WP_005784454.1, HMPREF1067_RS16115, WP_005789915.1, HMPREF1067_RS01190, HMPREF1067_RS10875, WP_005786213.1, HMPREF1067_RS05060, 997879.3.3839.peg, HMPREF1067_RS00820, WP_005786581.1, HMPREF1067_RS03495